Path2Models BMID000000140580: Pentose and glucuronate interconversions
Organism: Bacillus cereus (strain G9842)
4 reactions and 11 genes.
The model assigns no subsystems; reactions are grouped by the KEGG pathway of their KEGG reaction, so a group may be only a fragment of its pathway. Arrows are two-way because the pipeline did not curate directions.

- D-xylulose 5-phosphate(2-) <-> D-ribulose 5-phosphate(2-) in the intracellular. D-Ribulose-5-phosphate 3-epimerase (EC 5.1.3.1), encoded by BCG9842_B1284 or MetaCyc_GI5L_3980_MONOMER. KEGG R01529.
- H(+) + diphosphate(3-) + UDP-D-glucose(2-) <-> H(+) + UTP (3-) + alpha-D-glucose 1-phosphate(2-) in the intracellular. UTP:alpha-D-glucose-1-phosphate uridylyltransferase (EC 2.7.7.9), encoded by BCG9842_B0184 or BCG9842_B5556 or MetaCyc_GI5L_5064_MONOMER or MetaCyc_GI5L_5397_MONOMER. KEGG R00289.
- H2O + UDP-D-glucose(2-) + 2 NAD(+) <-> 3 H(+) + 2 NADH(2-) + UDP-alpha-D-glucuronate(3-) in the intracellular. UDP-glucose:NAD+ 6-oxidoreductase (EC 1.1.1.22), encoded by BCG9842_B5638 or MetaCyc_GI5L_5317_MONOMER. KEGG R00286.
- H2O + NADP(+) + 2,5-dioxopentanoate <-> 2 H(+) + 2-oxoglutarate + NADPH in the intracellular. 2,5-dioxopentanoate:NADP+ 5-oxidoreductase (EC 1.2.1.-, 1.2.1.26, 1.2.1.3), encoded by BCG9842_B1655 or BCG9842_B2450 or BCG9842_B4008. KEGG R00264.

Genes: BCG9842_B1284, MetaCyc_GI5L_3980_MONOMER, BCG9842_B0184, BCG9842_B5556, MetaCyc_GI5L_5064_MONOMER, MetaCyc_GI5L_5397_MONOMER, BCG9842_B5638, MetaCyc_GI5L_5317_MONOMER, BCG9842_B1655, BCG9842_B2450, BCG9842_B4008